Lysine degradation in Pelobacter propionicus (strain DSM 2379)
Subsystem of Path2Models BMID000000140880, a genome-scale metabolic model of Pelobacter propionicus (strain DSM 2379). It holds 8 reactions and 7 genes.
The model assigns no subsystems; reactions are grouped by the KEGG pathway of their KEGG reaction, so a group may be only a fragment of its pathway. Arrows are two-way because the pipeline did not curate directions.

reaction | equation | compartment | EC | gene rule | PMID
N6-(L-1,3-Dicarboxypropyl)-L-lysine:NADP+ oxidoreductase (L-lysine-forming) | H2O + L-saccharopine + NADP(+) <-> H(+) + 2-oxoglutarate + NADPH + L-lysinium(1+) | intracellular | 1.5.1.7, 1.5.1.8 | Ppro_2607 | -
N6-(L-1,3-Dicarboxypropyl)-L-lysine:NAD+ oxidoreductase (L-lysine-forming) | H2O + L-saccharopine + NAD(+) <-> H(+) + NADH(2-) + 2-oxoglutarate + L-lysinium(1+) | intracellular | 1.5.1.7 | Ppro_2607 | -
L-Lysine 2,3-aminomutase | L-lysinium(1+) <-> (3S)-3,6-diammoniohexanoate | intracellular | 5.4.3.2 | Ppro_1079 or Ppro_1765 or MetaCyc_GHL0_1090_MONOMER or MetaCyc_GHL0_1797_MONOMER | -
(3S)-3,6-Diaminohexanoate 5,6-aminomutase | (3S)-3,6-diammoniohexanoate <-> (3S,5S)-3,5-diammoniohexanoate | intracellular | 5.4.3.3 | - | -
L-erythro-3,5-diaminohexanoate:NAD+ oxidoreductase (deaminating) | H(+) + NADH(2-) + NH4(+) + (5S)-5-amino-3-oxohexanoic acid zwitterion <-> (3S,5S)-3,5-diammoniohexanoate + H2O + NAD(+) | intracellular | 1.4.1.11, 1.4.1.- | - | -
N6-(L-1,3-Dicarboxypropyl)-L-lysine:NAD+ oxidoreductase | H2O + L-saccharopine + NAD(+) <-> H(+) + NADH(2-) + allysine zwitterion + L-glutamate | intracellular | 1.5.1.9 | MetaCyc_GHL0_2648_MONOMER | -
L-3-Aminobutyryl-CoA ammonia-lyase | NH4(+) + crotonoyl-CoA(4-) <-> L-3-aminobutanoyl-CoA(3-) | intracellular | 4.3.1.14 | - | -
(S)-3-Hydroxybutanoyl-CoA hydro-lyase | H2O + crotonoyl-CoA(4-) <-> (S)-3-hydroxybutanoyl-CoA(4-) | intracellular | 4.2.1.-, 4.2.1.116, 4.2.1.17, 4.2.1.55 | MetaCyc_GHL0_94_MONOMER | -